# phospholipid biosynthesis (CL(14:0(3-OH)/14:0/14:0/14:0)) (PW001937)

Organism: Escherichia coli K-12 MG1655
Source: ECMDB

## Reactions of these enzymes among the pathway's metabolites
1. Dihydroxyacetone phosphate + Hydrogen Ion + NADPH => NADP + Glycerol 3-phosphate; enzyme: Glycerol-3-phosphate dehydrogenase [NAD(P)+] (gpsA)
2. DG(14:0(3-OH)/14:0/0:0) + Cytidine triphosphate + Hydrogen Ion => CDP-DG(14:0(3-OH)/14:0) + Pyrophosphate; enzyme: Phosphatidate cytidylyltransferase (cdsA)
3. CDP-DG(14:0(3-OH)/14:0) + L-Serine => PS(14:0(3-OH)/14:0) + Cytidine monophosphate + Hydrogen Ion; enzyme: CDP-diacylglycerol--serine O-phosphatidyltransferase (pssA)
4. PS(14:0(3-OH)/14:0) + Hydrogen Ion => PE(14:0(3-OH)/14:0) + Carbon dioxide; enzyme: Phosphatidylserine decarboxylase proenzyme (psd)
5. PE(14:0(3-OH)/14:0) + PG(14:0/14:0) => Ethanolamine + CL(14:0(3-OH)/14:0/14:0/14:0); enzyme: Cardiolipin synthase C (clsC)

## Proteins
1-acyl-sn-glycerol-3-phosphate acyltransferase (plsC, b3018, P26647); Acyl carrier protein (acpP, b1094, P0A6A8); CDP-diacylglycerol--serine O-phosphatidyltransferase (pssA, b2585, P23830); Cardiolipin synthase C (clsC, b1046, P75919); Glycerol-3-phosphate acyltransferase (plsB, b4041, P0A7A7); Glycerol-3-phosphate dehydrogenase [NAD(P)+] (gpsA, b3608, P0A6S7); Phosphatidate cytidylyltransferase (cdsA, b0175, P0ABG1); Phosphatidylserine decarboxylase proenzyme (psd, b4160, P0A8K1)

## Metabolites
CDP-DG(14:0(3-OH)/14:0); CL(14:0(3-OH)/14:0/14:0/14:0); Carbon dioxide; Coenzyme A; Cytidine monophosphate; Cytidine triphosphate; DG(14:0(3-OH)/14:0/0:0); DG(19:1(9Z)/18:1(9Z)/0:0); Dihydroxyacetone phosphate; Ethanolamine; Glycerol 3-phosphate; Hydrogen ion; L-Serine; LPA(18:1(9Z)/0:0); NADP; NADPH; Octadecenoyl-CoA (N-C18:1CoA); PE(14:0(3-OH)/14:0); PG(14:0/14:0); PS(14:0(3-OH)/14:0); Pyrophosphate; Stearoyl-CoA